Pathway: Degradation of aromatic compounds - Peribacillus muralis
KEGG pathway bmur01220
Organism: Peribacillus muralis (Prokaryotes > Bacteria > Bacilli > Peribacillus)
Genes are placed on KEGG's reference pathway by orthology. The organism may not use every step.
Class: Pathway map

Microorganisms are known to be capable of degrading diverse chemical substances including man-made chemicals in the environment that are mostly aromatic compounds. This diagram illustrates combination patterns of reaction modules for biodegradation of aromatic compounds, consisting of three main types of ring dihydroxylation modules, followed by meta- or ortho-cleavage modules, together with an optional preprocessing module for converting methyl group to carboxyl group on the aromatic ring.

## Homoprotocatechuate degradation, homoprotocatechuate => 2-oxohept-3-enedioate (module M00533, partly present)
Step 1: 3,4-Dihydroxyphenylacetate => 2-Hydroxy-5-carboxymethylmuconate semialdehyde. Reaction R03303. No gene is listed for this step.
Step 2: 2-Hydroxy-5-carboxymethylmuconate semialdehyde => 5-Carboxymethyl-2-hydroxymuconate. 2-Hydroxy-5-carboxymethylmuconate semialdehyde + NAD+ + H2O <=> 5-Carboxymethyl-2-hydroxymuconate + NADH + H+ (R04418, EC 1.2.1.60). Catalysed by 5-carboxymethyl-2-hydroxymuconic-semialdehyde dehydrogenase: ABE28_014095.
Step 3: 5-Carboxymethyl-2-hydroxymuconate <=> 5-Carboxy-2-oxohept-3-enedioate (R04379, EC 5.3.3.10). Catalysed by 5-carboxymethyl-2-hydroxymuconate isomerase: ABE28_014080.
Step 4: 5-Carboxy-2-oxohept-3-enedioate => 2-Hydroxyhepta-2,4-dienedioate. 5-Carboxy-2-oxohept-3-enedioate <=> 2-Hydroxyhepta-2,4-dienedioate + CO2 (R04380, EC 4.1.1.68). Catalysed by 5-oxopent-3-ene-1,2,5-tricarboxylate decarboxylase / 2-hydroxyhepta-2,4-diene-1,7-dioate isomerase: ABE28_014070, ABE28_014075.
Step 5: 2-Hydroxyhepta-2,4-dienedioate => 2-Oxohept-3-enedioate. 2-Oxohept-3-enedioate <=> 2-Hydroxyhepta-2,4-dienedioate (R04134, EC 5.3.3.-). Catalysed by 5-oxopent-3-ene-1,2,5-tricarboxylate decarboxylase / 2-hydroxyhepta-2,4-diene-1,7-dioate isomerase: ABE28_014070, ABE28_014075.

## Further reactions
  Catechol => 2-Hydroxymuconate semialdehyde. Catechol + Oxygen <=> 2-Hydroxymuconate semialdehyde (R00816, EC 1.13.11.2). Catalysed by catechol 2,3-dioxygenase: ABE28_018010.
  2-Hydroxymuconate <=> gamma-Oxalocrotonate (R03966, EC 5.3.2.6). Catalysed by 4-oxalocrotonate tautomerase: ABE28_023075.
  4-Methylcatechol => 2-Hydroxy-5-methyl-cis,cis-muconic semialdehyde. 4-Methylcatechol + Oxygen <=> 2-Hydroxy-5-methyl-cis,cis-muconic semialdehyde (R05295, EC 1.13.11.2). Catalysed by catechol 2,3-dioxygenase: ABE28_018010.
  2-Hydroxy-5-methyl-cis,cis-muconate <=> 2-Oxo-5-methyl-cis-muconate (R05389, EC 5.3.2.6). Catalysed by 4-oxalocrotonate tautomerase: ABE28_023075.
  2,3-Dihydroxytoluene => 2-Hydroxy-6-keto-2,4-heptadienoate. 2,3-Dihydroxytoluene + Oxygen <=> 2-Hydroxy-6-keto-2,4-heptadienoate (R04089, EC 1.13.11.2). Catalysed by catechol 2,3-dioxygenase: ABE28_018010.
  4-Hydroxyphenylacetate => 3,4-Dihydroxyphenylacetate. 4-Hydroxyphenylacetate + Oxygen + NADH + H+ <=> 3,4-Dihydroxyphenylacetate + NAD+ + H2O (R02698, EC 1.14.14.9). Catalysed by 4-hydroxyphenylacetate 3-monooxygenase: ABE28_014085, ABE28_020060.
  3-Vinylcatechol => 2-Hydroxy-6-oxoocta-2,4,7-trienoate. 3-Vinylcatechol + Oxygen <=> 2-Hydroxy-6-oxoocta-2,4,7-trienoate (R05404, EC 1.13.11.2). Catalysed by catechol 2,3-dioxygenase: ABE28_018010.
  1-Hydroxymethylnaphthalene => 1-Naphthaldehyde. 1-Hydroxymethylnaphthalene + NAD+ <=> 1-Naphthaldehyde + NADH + H+ (R06917, EC 1.1.1.1). Catalysed by S-(hydroxymethyl)glutathione dehydrogenase / alcohol dehydrogenase: ABE28_003780.
  (2-Naphthyl)methanol => 2-Naphthaldehyde. (2-Naphthyl)methanol + NAD+ <=> 2-Naphthaldehyde + NADH + H+ (R06927, EC 1.1.1.1). Catalysed by S-(hydroxymethyl)glutathione dehydrogenase / alcohol dehydrogenase: ABE28_003780.
